Results_SteadyCom_auxotrophy (Riemer1818/cattlelyst_models_2021): Transport (part 1 of 2)
Organism: an organism or community that the file does not name
222 reactions and 266 genes.
The model file names no subsystems; reactions are grouped by the subsystem or pathway that their identifiers have in BiGG, VMH, KEGG or MetaCyc, so a group may be only a fragment of its pathway.

1. Arabinose modified core oligosaccharide lipid A transport via ABC system (periplasm to extracellular)
   4-Amino-4-deoxy-L-arabinose modified core oligosaccharide lipid A [periplasm] + ATP [cytosol] + H2O [cytosol] → 4-Amino-4-deoxy-L-arabinose modified core oligosaccharide lipid A [extracellular space] + ADP [cytosol] + H(+) [cytosol] + phosphate [cytosol]

2. adenine transport via diffusion (extracellular to periplasm)
   adenine [extracellular space] ⇌ adenine [periplasm]

3. Adenine transport via proton symport (reversible) (periplasm)
   adenine [periplasm] + H(+) [periplasm] ⇌ adenine [cytosol] + H(+) [cytosol]
   Genes: MCA1664

4. Arsenite efflux via ATP hydrolysis (periplasm)
   Arsenite [cytosol] + ATP [cytosol] + H2O [cytosol] → ADP [cytosol] + Arsenite [periplasm] + H(+) [cytosol] + phosphate [cytosol]
   Genes: MCA1346 and MCA0791

5. Arsenite transport via diffusion (extracellular to periplasm)
   Arsenite [extracellular space] ⇌ Arsenite [periplasm]

6. Arsenite transport via proton antiport (periplasm)
   Arsenite [cytosol] + H(+) [periplasm] → Arsenite [periplasm] + H(+) [cytosol]
   Genes: MCA0791

7. L-aspartate(1-) transport via diffusion (extracellular to periplasm)
   L-aspartate(1-) [extracellular space] ⇌ L-aspartate(1-) [periplasm]

8. Aspartate transport via proton symport (2 H) (periplasm)
   L-aspartate(1-) [periplasm] + 2 H(+) [periplasm] → L-aspartate(1-) [cytosol] + 2 H(+) [cytosol]
   Genes: MCA1872

9. ATP synthase F0 - H+ - complex V
   ADP [cytosol] + 4 H(+) [periplasm] + phosphate [cytosol] → ATP [cytosol] + H2O [cytosol] + 3 H(+) [cytosol]
   Genes: (MCA0005 and MCA0006 and MCA0007 and MCA0008 and MCA0009 and MCA0010 and MCA0011 and MCA0012 and MCA0013) or (MCA2699 and MCA2700 and MCA2701 and MCA2707 and MCA2708 and MCA1556 and MCA3021)

10. Calcium efflux via ABC system (periplasm)
   ATP [cytosol] + Ca(2+) [cytosol] + H2O [cytosol] → ADP [cytosol] + Ca(2+) [periplasm] + H(+) [cytosol] + phosphate [cytosol]
   Genes: MCA0095 or MCA0449 or MCA1004 or MCA1761

11. Ca(2+) transport via diffusion (extracellular to periplasm)
   Ca(2+) [extracellular space] ⇌ Ca(2+) [periplasm]

12. Calcium / sodium antiporter (1:1)
   Ca(2+) [cytosol] + Na(+) [periplasm] ⇌ Ca(2+) [periplasm] + Na(+) [cytosol]
   Genes: MCA0850

13. Na(+)-translocating NADH-quinone - NQR
   H(+) [cytosol] + 2 Na(+) [cytosol] + NADH(2-) [cytosol] + Ubiquinone-8 [mitochondrial intermembrane space] → 2 Na(+) [periplasm] + NAD(+) [cytosol] + Ubiquinol-8 [mitochondrial intermembrane space]
   Genes: MCA2389 and MCA2388 and MCA2387 and MCA2386 and MCA2385 and MCA2384

14. ATP synthase F0 - Na+ - complex V
   ADP [cytosol] + H(+) [cytosol] + 3 Na(+) [periplasm] + phosphate [cytosol] → ATP [cytosol] + H2O [cytosol] + 3 Na(+) [cytosol]
   Genes: (MCA0005 and MCA0006 and MCA0007 and MCA0008 and MCA0009 and MCA0010 and MCA0011 and MCA0012 and MCA0013) or (MCA2699 and MCA2700 and MCA2701 and MCA2707 and MCA2708 and MCA1556 and MCA3021)

15. Sodium transport out via proton antiport (cytoplasm to periplasm)
   H(+) [periplasm] + Na(+) [cytosol] → H(+) [cytosol] + Na(+) [periplasm]
   Genes: MCA0545 or MCA1700 or MCA1762 or MCA2058 or MCA2735

16. Na(+) transport via diffusion (extracellular to periplasm)
   Na(+) [extracellular space] ⇌ Na(+) [periplasm]

17. Phosphate transport in via three Na+ symporter (periplasm)
   3 Na(+) [periplasm] + phosphate [periplasm] → 3 Na(+) [cytosol] + phosphate [cytosol]
   Genes: MCA0070

18. Pyruvate transport via sodium symport
   Na(+) [periplasm] + pyruvate [periplasm] → Na(+) [cytosol] + pyruvate [cytosol]
   Genes: MCA1875

19. Calcium (Ca+2) transport out via proton antiport (periplasm)
   Ca(2+) [cytosol] + H(+) [periplasm] → Ca(2+) [periplasm] + H(+) [cytosol]
   Genes: MCA0545 or MCA0142 or MCA1907

20. Cadmium transport via diffusion (extracellular to periplasm)
   Cadmium [extracellular space] ⇌ Cadmium [periplasm]

21. Cadmium (+2) transport in via permease (no H+)
   Cadmium [periplasm] → Cadmium [cytosol]
   Genes: MCA0974 or MCA0975 or MCA1728 or MCA2417

22. Cadmium (Cd+2) transport out via proton antiport (periplasm)
   2 Cadmium [cytosol] + H(+) [periplasm] → 2 Cadmium [periplasm] + H(+) [cytosol]
   Genes: MCA0079 or MCA1239 or MCA1298 or MCA1767 or MCA0978

23. Cadmium transport out via antiport (periplasm)
   Cadmium [cytosol] + H(+) [periplasm] + K(+) [periplasm] → Cadmium [periplasm] + H(+) [cytosol] + K(+) [cytosol]
   Genes: MCA1900

24. Potassium transport out via proton antiport (periplasm)
   H(+) [periplasm] + K(+) [cytosol] → H(+) [cytosol] + K(+) [periplasm]
   Genes: MCA0545 or MCA1519 or MCA1760 or MCA0928

25. Potassium ABC transporter (periplasm)
   ATP [cytosol] + H2O [cytosol] + K(+) [periplasm] → ADP [cytosol] + H(+) [cytosol] + K(+) [cytosol] + phosphate [cytosol]
   Genes: MCA2216 and MCA2215 and MCA2217

26. Potassium transport in via proton symport (periplasm)
   H(+) [periplasm] + K(+) [periplasm] → H(+) [cytosol] + K(+) [cytosol]
   Genes: MCA2041 or MCA0976

27. K(+) transport via diffusion (extracellular to periplasm)
   K(+) [extracellular space] ⇌ K(+) [periplasm]

28. Zinc transport out via antiport (periplasm)
   H(+) [periplasm] + K(+) [periplasm] + Zinc [cytosol] → H(+) [cytosol] + K(+) [cytosol] + Zinc [periplasm]
   Genes: MCA1900

29. Zinc transport via diffusion (extracellular to periplasm)
   Zinc [extracellular space] ⇌ Zinc [periplasm]

30. Zinc transport in via permease (no H+)
   Zinc [periplasm] → Zinc [cytosol]
   Genes: MCA0974 or MCA0975 or MCA1728 or MCA2417

31. Zinc (Zn+2) transport out via proton antiport (periplasm)
   H(+) [periplasm] + 2 Zinc [cytosol] → H(+) [cytosol] + 2 Zinc [periplasm]
   Genes: MCA0079 or MCA1239 or MCA1298 or MCA1767 or MCA0978 or MCA2324

32. methane transport via diffusion (extracellular to periplasm)
   methane [extracellular space] ⇌ methane [periplasm]

33. Diffusion CH4 between Periplasm and Cytosol
   methane [periplasm] ⇌ methane [cytosol]

34. particulate Methane Monooxygenase
   methane [periplasm] + dioxygen [periplasm] + Ubiquinol-8 [mitochondrial intermembrane space] → H2O [periplasm] + methanol [periplasm] + Ubiquinone-8 [mitochondrial intermembrane space]
   Genes: ((MCA1796 and MCA1797 and MCA1798) or (MCA2853 and MCA2854 and MCA2855)) and MCA0295 Closed in the default model.

35. methanol transport via diffusion (extracellular to periplasm)
   methanol [extracellular space] ⇌ methanol [periplasm]

36. Methanol reversible transport via diffusion (periplasm)
   methanol [periplasm] ⇌ methanol [cytosol]

37. Cold lipid A transport via ABC system (periplasm to extracellular)
   ATP [cytosol] + H2O [cytosol] + Cold adapted KDO(2)-lipid (A) [periplasm] → ADP [cytosol] + H(+) [cytosol] + Cold adapted KDO(2)-lipid (A) [extracellular space] + phosphate [cytosol]

38. Cl(-) transport via diffusion (extracellular to periplasm)
   Cl(-) [extracellular space] ⇌ Cl(-) [periplasm]

39. Chloride transport out via proton antiport (2:1) (periplasm)
   2 Cl(-) [periplasm] + H(+) [cytosol] → 2 Cl(-) [cytosol] + H(+) [periplasm]
   Genes: MCA2509

40. Chloride transport via Bestrophin channel
   Cl(-) [periplasm] → Cl(-) [cytosol]
   Genes: MCA2692 or MCA3057 Closed in the default model.

41. CO2 transporter via diffusion
   CO(2) [cytosol] ⇌ CO(2) [extracellular space]

42. Co(2+) transport via diffusion (extracellular to periplasm)
   Co(2+) [extracellular space] ⇌ Co(2+) [periplasm]

43. Cobalt transport in via permease (no H+)
   Co(2+) [periplasm] → Co(2+) [cytosol]
   Genes: MCA0974 or MCA0975 or MCA1728 or MCA2417

44. Cobalt (Co+2) transport out via proton antiport (periplasm)
   2 Co(2+) [cytosol] + H(+) [periplasm] → 2 Co(2+) [periplasm] + H(+) [cytosol]
   Genes: MCA0079 or MCA1239 or MCA1298 or MCA1767 or MCA0978 or MCA2720

45. Core oligosaccharide lipid A transport via ABC system (periplasm)
   ATP [cytosol] + Core oligosaccharide lipid A [cytosol] + H2O [cytosol] → ADP [cytosol] + Core oligosaccharide lipid A [periplasm] + H(+) [cytosol] + phosphate [cytosol]

46. Core oligosaccharide lipid A transport via ABC system (periplasm to extracellular)
   ATP [cytosol] + Core oligosaccharide lipid A [periplasm] + H2O [cytosol] → ADP [cytosol] + colipa_e [extracellular space] + H(+) [cytosol] + phosphate [cytosol]

47. CO transporter via diffusion
   carbon monoxide(1+) [cytosol] ⇌ carbon monoxide(1+) [extracellular space]

48. Cu2+ transport via diffusion (extracellular to periplasm)
   Cu2+ [extracellular space] ⇌ Cu2+ [periplasm]

49. Copper transport in via permease (no H+)
   Cu2+ [periplasm] → Cu2+ [cytosol]
   Genes: MCA0975 or MCA1728 or MCA2417

50. Copper (Cu+2) ABC transporter (periplasm)
   ATP [cytosol] + Cu2+ [cytosol] + H2O [cytosol] → ADP [cytosol] + Cu2+ [periplasm] + H(+) [cytosol] + phosphate [cytosol]
   Genes: MCA0705 or MCA2072 or MCA2264

51. 3-Dimethylubiquinonol 3-methyltransferase
   2-Octaprenyl-3-methyl-5-hydroxy-6-methoxy-1,4-benzoquinol [cytosol] + S-adenosyl-L-methionine [cytosol] → S-adenosyl-L-homocysteine [cytosol] + H(+) [cytosol] + Ubiquinol-8 [mitochondrial intermembrane space]
   Genes: MCA1164 or MCA1272

52. Enterobacterial common antigen (x4) core oligosaccharide lipid A transport via ABC system (periplasm to extracellular)
   ATP [cytosol] + (enterobacterial common antigen)x4 core oligosaccharide lipid A [periplasm] + H2O [cytosol] → ADP [cytosol] + (enterobacterial common antigen)x4 core oligosaccharide lipid A [extracellular space] + H(+) [cytosol] + phosphate [cytosol]

53. Phosphoethanolamine lipid A transport via ABC system (periplasm to extracellular)
   ATP [cytosol] + Phosphoethanolamine KDO(2)-lipid (A) [periplasm] + H2O [cytosol] → ADP [cytosol] + Phosphoethanolamine KDO(2)-lipid (A) [extracellular space] + H(+) [cytosol] + phosphate [cytosol]

54. formaldehyde transport via diffusion (extracellular to periplasm)
   formaldehyde [extracellular space] ⇌ formaldehyde [periplasm]

55. Diffusion Formaldehyde between Periplasm and Cytosol
   formaldehyde [periplasm] ⇌ formaldehyde [cytosol]

56. dye-linked formaldehyde dehydrogenase
   formaldehyde [cytosol] + H2O [cytosol] + Ubiquinone-8 [mitochondrial intermembrane space] → formate [cytosol] + H(+) [cytosol] + Ubiquinol-8 [mitochondrial intermembrane space]
   Genes: MCA2155

57. fe2_p transport via diffusion (extracellular to periplasm)
   fe2_p [extracellular space] ⇌ fe2_p [periplasm]

58. Iron (II) transport via ABC system (GTP) (periplasm)
   fe2_p [periplasm] + GTP [cytosol] + H2O [cytosol] → Fe(2+) [cytosol] + GDP(2-) [cytosol] + H(+) [cytosol] + phosphate [cytosol]
   Genes: MCA1097

59. Iron (+2) transport in via permease (no H+)
   fe2_p [periplasm] → Fe(2+) [cytosol]
   Genes: MCA0974 or MCA0975 or MCA1728 or MCA2417

60. folate transport via diffusion (extracellular to periplasm)
   folate [extracellular space] ⇌ folate [periplasm]

61. Folate transport in via symport (periplasm)
   folate [periplasm] + H(+) [periplasm] → folate [cytosol] + H(+) [cytosol]
   Genes: MCA1506

62. fumarate(2-) transport via diffusion (extracellular to periplasm)
   fumarate(2-) [extracellular space] ⇌ fumarate(2-) [periplasm]

63. Fumarate transport via proton symport (2 H) (periplasm)
   fumarate(2-) [periplasm] + 2 H(+) [periplasm] → fumarate(2-) [cytosol] + 2 H(+) [cytosol]
   Genes: MCA1872

64. Glycerol transport via diffusion (extracellular to periplasm)
   Glycerol [extracellular space] ⇌ Glycerol [periplasm]

65. Glycerol transport via symport
   Glycerol [periplasm] + H(+) [periplasm] ⇌ Glycerol [cytosol] + H(+) [cytosol]
   Genes: MCA0615 or MCA1162 or MCA3074

66. guanine transport via diffusion (extracellular to periplasm)
   guanine [extracellular space] ⇌ guanine [periplasm]

67. Guanine transport in via proton symport (periplasm)
   guanine [periplasm] + H(+) [periplasm] ⇌ guanine [cytosol] + H(+) [cytosol]
   Genes: MCA1664

68. H2O transport via diffusion (extracellular to periplasm)
   H2O [extracellular space] ⇌ H2O [periplasm]

69. Diffusion H2O between Periplasm and Cytosol
   H2O [periplasm] ⇌ H2O [cytosol]

70. hydroxylamine transport via diffusion (extracellular to periplasm)
   hydroxylamine [extracellular space] ⇌ hydroxylamine [periplasm]

71. Diffusion Hydroxylamine between Periplasm and Cytosol
   hydroxylamine [periplasm] ⇌ hydroxylamine [cytosol]

72. H(+) transport via diffusion (extracellular to periplasm)
   H(+) [extracellular space] ⇌ H(+) [periplasm]

73. (S)-malate transport via diffusion (extracellular to periplasm)
   (S)-malate [extracellular space] ⇌ (S)-malate [periplasm]

74. Malate transport via proton symport (2 H) (periplasm)
   2 H(+) [periplasm] + (S)-malate [periplasm] → 2 H(+) [cytosol] + (S)-malate [cytosol]
   Genes: MCA1872

75. Mg(2+) transport via diffusion (extracellular to periplasm)
   Mg(2+) [extracellular space] ⇌ Mg(2+) [periplasm]

76. Magnesium (+2) transport in via diffusion
   Mg(2+) [periplasm] → Mg(2+) [cytosol]
   Genes: MCA0108

77. Magnesium (Mg+2) ABC transporter (ubtake, periplasm)
   ATP [cytosol] + H2O [cytosol] + Mg(2+) [periplasm] → ADP [cytosol] + H(+) [cytosol] + Mg(2+) [cytosol] + phosphate [cytosol]
   Genes: MCA1929

78. Manganese(2+) transport via diffusion (extracellular to periplasm)
   Manganese(2+) [extracellular space] ⇌ Manganese(2+) [periplasm]

79. Manganese transport in via permease (no H+)
   Manganese(2+) [periplasm] → Manganese(2+) [cytosol]
   Genes: MCA0974 or MCA0975 or MCA1728 or MCA2417

80. Manganese (Mn+2) transport out via proton antiport (periplasm)
   H(+) [periplasm] + Manganese(2+) [cytosol] → H(+) [cytosol] + Manganese(2+) [periplasm]
   Genes: MCA1801

81. dinitrogen oxide transport via diffusion (extracellular to periplasm)
   dinitrogen oxide [extracellular space] ⇌ dinitrogen oxide [periplasm]

82. Nitrogen exchange, diffusion (extra-organism to periplasm)
   dinitrogen [extracellular space] ⇌ dinitrogen [periplasm]

83. Nitrogen exchange, diffusion (periplasm)
   dinitrogen [periplasm] ⇌ dinitrogen [cytosol]

84. type-1 nadh:quinone oxidoreductase (H+-translocating)
   4 H(+) [cytosol] + NADH(2-) [cytosol] + Ubiquinone-8 [mitochondrial intermembrane space] → 3 H(+) [periplasm] + NAD(+) [cytosol] + Ubiquinol-8 [mitochondrial intermembrane space]
   Genes: MCA1347 and MCA1348 and MCA1349 and MCA1350 and MCA1351 and MCA1352 and MCA1353 and MCA1354 and MCA1355 and MCA1356 and MCA1357 and MCA1358 and MCA1359

85. type-2 nadh:quinone oxidoreductase (non-electrogenic)
   H(+) [cytosol] + NADH(2-) [cytosol] + Ubiquinone-8 [mitochondrial intermembrane space] → NAD(+) [cytosol] + Ubiquinol-8 [mitochondrial intermembrane space]
   Genes: MCA1918

86. Ammonium transport via diffusion (extracellular to periplasm)
   Ammonium [extracellular space] ⇌ Ammonium [periplasm]

87. Diffusion NH3 between Periplasm and Cytosol
   Ammonium [periplasm] ⇌ Ammonium [cytosol]
   Genes: (MCA0268 and MCA0490 and MCA2136) or MCA1581

88. Nickel transport via diffusion (extracellular to periplasm)
   Nickel [extracellular space] ⇌ Nickel [periplasm]

89. Nickel transport via ABC system (uptake, periplasm)
   ATP [cytosol] + H2O [cytosol] + Nickel [periplasm] → ADP [cytosol] + H(+) [cytosol] + Nickel [cytosol] + phosphate [cytosol]
   Genes: MCA1929

90. Nickel (Ni+2) transport out via proton antiport (periplasm)
   H(+) [periplasm] + 2 Nickel [cytosol] → H(+) [cytosol] + 2 Nickel [periplasm]
   Genes: MCA2720

91. nitrite transport via diffusion (extracellular to periplasm)
   nitrite [extracellular space] ⇌ nitrite [periplasm]

92. Diffusion Hydroxylamine between Periplasm and Cytosol
   nitrite [periplasm] ⇌ nitrite [cytosol]

93. Nitrite reductase (cytochrome; ammonia-forming)
   6 ferrocytochrome c [periplasm] + 8 H(+) [cytosol] + nitrite [cytosol] → 6 ferricytochrome c [periplasm] + 2 H2O [cytosol] + Ammonium [cytosol]
   Genes: MCA2059 Closed in the default model.

94. Ubiquinol-cytochrome c oxidoreductase Complex III
   2 ferricytochrome c [periplasm] + 2 H(+) [cytosol] + Ubiquinol-8 [mitochondrial intermembrane space] → 2 ferrocytochrome c [periplasm] + 4 H(+) [periplasm] + Ubiquinone-8 [mitochondrial intermembrane space]
   Genes: MCA1960_c and MCA1961_c and MCA1962 and MCA2405

95. cytochrome aa3 terminal oxidase - Complex IV
   4 ferrocytochrome c [periplasm] + 8 H(+) [cytosol] + dioxygen [cytosol] → 4 ferricytochrome c [periplasm] + 2 H2O [cytosol] + 4 H(+) [periplasm]
   Genes: ((MCA0879 and MCA0880) or (MCA2396 and MCA2397)) and MCA0882 and MCA0883

96. Nitrite reductase (cytochrome; NO-forming)
   ferrocytochrome c [periplasm] + 2 H(+) [cytosol] + nitrite [cytosol] → ferricytochrome c [periplasm] + H2O [cytosol] + nitric oxide [cytosol]
   Genes: MCA2059 Closed in the default model.

97. Nitrate transport in via nitrite antiport (periplasm)
   nitrite [cytosol] + nitrate [periplasm] ⇌ nitrite [periplasm] + nitrate [cytosol]
   Genes: MCA0589 or MCA0594

98. Nitrate reductase (Ubiquinol-8)
   nitrate [cytosol] + Ubiquinol-8 [mitochondrial intermembrane space] → H2O [cytosol] + nitrite [cytosol] + Ubiquinone-8 [mitochondrial intermembrane space]
   Genes: MCA0590

99. Diffusion of Nitrate between Extracellular and Periplasm
   no3_e [extracellular space] → nitrate [periplasm]

100. Nitrate transport in via proton symport (periplasm)
   H(+) [periplasm] + nitrate [periplasm] → H(+) [cytosol] + nitrate [cytosol]
   Genes: MCA0589 or MCA0594

101. nitric oxide transport via diffusion (extracellular to periplasm)
   nitric oxide [extracellular space] ⇌ nitric oxide [periplasm]

102. O16 antigen (x4) core oligosaccharide lipid A transport via ABC system (periplasm to extracellular)
   ATP [cytosol] + H2O [cytosol] + (O16 antigen)x4 core oligosaccharide lipid A [periplasm] → ADP [cytosol] + H(+) [cytosol] + (O16 antigen)x4 core oligosaccharide lipid A [extracellular space] + phosphate [cytosol]

103. dioxygen transport via diffusion (extracellular to periplasm)
   dioxygen [extracellular space] ⇌ dioxygen [periplasm]

104. Diffusion H2O between Periplasm and Cytosol
   dioxygen [periplasm] ⇌ dioxygen [cytosol]

105. particulate ammonia monooxygenase
   Ammonium [periplasm] + dioxygen [periplasm] + Ubiquinol-8 [mitochondrial intermembrane space] → H2O [periplasm] + H(+) [periplasm] + hydroxylamine [periplasm] + Ubiquinone-8 [mitochondrial intermembrane space]
   Genes: ((MCA1796 and MCA1797 and MCA1798) or (MCA2853 and MCA2854 and MCA2855)) and MCA0295

106. orotate transport via diffusion (extracellular to periplasm)
   orotate [extracellular space] ⇌ orotate [periplasm]

107. Orotate transport via proton symport (2 H) (periplasm)
   2 H(+) [periplasm] + orotate [periplasm] → 2 H(+) [cytosol] + orotate [cytosol]
   Genes: MCA1872

108. Protoheme transport via ABC system (periplasm)
   ATP [cytosol] + H2O [cytosol] + heme b [cytosol] → ADP [cytosol] + H(+) [cytosol] + heme b [periplasm] + phosphate [cytosol]
   Genes: MCA0952 and MCA0953 and MCA0954

109. heme b transport via diffusion (extracellular to periplasm)
   heme b [extracellular space] ⇌ heme b [periplasm]

110. Phosphate reversible transport via symport (periplasm)
   H(+) [periplasm] + phosphate [periplasm] ⇌ H(+) [cytosol] + phosphate [cytosol]
   Genes: MCA1005

111. phosphate transport via diffusion (extracellular to periplasm)
   phosphate [extracellular space] ⇌ phosphate [periplasm]

112. Phosphate transport via ABC system (uptake, periplasm)
   ATP [cytosol] + H2O [cytosol] + phosphate [periplasm] → ADP [cytosol] + H(+) [cytosol] + 2 phosphate [cytosol]
   Genes: MCA1072 and MCA1073 and MCA1074

113. Proton-translocating pyrophosphatase
   H2O [cytosol] + H(+) [cytosol] + diphosphate(3-) [cytosol] → 2 H(+) [periplasm] + 2 phosphate [cytosol]
   Genes: MCA1252 or MCA1188

114. putrescine transport via diffusion (extracellular to periplasm)
   putrescine [extracellular space] ⇌ putrescine [periplasm]

115. Putrescine transport via ABC system (periplasm)
   ATP [cytosol] + H2O [cytosol] + putrescine [periplasm] → ADP [cytosol] + H(+) [cytosol] + phosphate [cytosol] + putrescine [cytosol]
   Genes: MCA0869 and MCA0870 and MCA0871

116. pyruvate transport via diffusion (extracellular to periplasm)
   pyruvate [extracellular space] ⇌ pyruvate [periplasm]

117. L-serine transport via diffusion (extracellular to periplasm)
   L-serine [extracellular space] ⇌ L-serine [periplasm]

118. Serine/Threonine exchanger SteT (periplasm)
   L-serine [cytosol] + L-threonine zwitterion [periplasm] ⇌ L-serine [periplasm] + L-threonine zwitterion [cytosol]
   Genes: MCA0718 or MCA2830

119. sulfate transport via diffusion (extracellular to periplasm)
   sulfate [extracellular space] ⇌ sulfate [periplasm]

120. Sulfate transport via ABC system (periplasm)
   ATP [cytosol] + H2O [cytosol] + sulfate [periplasm] → ADP [cytosol] + H(+) [cytosol] + phosphate [cytosol] + sulfate [cytosol]
   Genes: MCA1181 and MCA1182 and MCA1183

121. spermidine(3+) transport via diffusion (extracellular to periplasm)
   spermidine(3+) [extracellular space] ⇌ spermidine(3+) [periplasm]

122. Spermidine transport via ABC system (periplasm)
   ATP [cytosol] + H2O [cytosol] + spermidine(3+) [periplasm] → ADP [cytosol] + H(+) [cytosol] + phosphate [cytosol] + spermidine(3+) [cytosol]
   Genes: MCA0869 and MCA0870 and MCA0871

123. succinate(2-) transport via diffusion (extracellular to periplasm)
   succinate(2-) [extracellular space] ⇌ succinate(2-) [periplasm]

124. Succinate transport via proton symport (2 H) (periplasm)
   2 H(+) [periplasm] + succinate(2-) [periplasm] → 2 H(+) [cytosol] + succinate(2-) [cytosol]
   Genes: MCA1872

125. L-threonine zwitterion transport via diffusion (extracellular to periplasm)
   L-threonine zwitterion [extracellular space] ⇌ L-threonine zwitterion [periplasm]

126. trioxidosulfanidosulfate(1-) transport via diffusion (extracellular to periplasm)
   trioxidosulfanidosulfate(1-) [extracellular space] ⇌ trioxidosulfanidosulfate(1-) [periplasm]

127. Thiosulfate transport via ABC system (periplasm)
   ATP [cytosol] + H2O [cytosol] + trioxidosulfanidosulfate(1-) [periplasm] → ADP [cytosol] + H(+) [cytosol] + phosphate [cytosol] + trioxidosulfanidosulfate(1-) [cytosol]
   Genes: MCA1181 and MCA1182 and MCA1183

128. urea_c transport via diffusion (extracellular to periplasm)
   urea_c [extracellular space] ⇌ urea_c [periplasm]